Pathway: Mismatch repair - Bacillus velezensis TrigoCor1448
KEGG pathway bamt03430
Organism: Bacillus velezensis TrigoCor1448 (Prokaryotes > Bacteria > Bacilli > Bacillus)
Derived from the reference map by orthology, which does not show that the pathway is active here.
Class: Genetic Information Processing > Replication and repair

DNA mismatch repair (MMR) is a highly conserved biological pathway that plays a key role in maintaining genomic stability. MMR corrects DNA mismatches generated during DNA replication, thereby preventing mutations from becoming permanent in dividing cells. MMR also suppresses homologous recombination and was recently shown to play a role in DNA damage signaling. Defects in MMR are associated with genome-wide instability, predisposition to certain types of cancer including HNPCC, resistance to certain chemotherapeutic agents, and abnormalities in meiosis and sterility in mammalian systems. The Escherichia coli MMR pathway has been extensively studied and is well characterized. In E. coli, the mismatch-activated MutS-MutL-ATP complex licenses MutH to incise the nearest unmethylated GATC sequence. UvrD and an exonuclease generate a gap. This gap is filled by pol III and DNA ligase. The GATC sites are then methylated by Dam. Several human MMR proteins have been identified based on their homology to E. coli MMR proteins. These include human homologs of MutS and MutL. Although E. coli MutS and MutL proteins are homodimers, human MutS and MutL homologs are heterodimers. The role of hemimethylated dGATC sites as a signal for strand discrimination is not conserved from E. coli to human. Human MMR is presumed to be nick-directed in vivo, and is thought to discriminate daughter and template strands using a strand-specific nick.

## Genes
AJ82_09590: DNA mismatch repair protein MutS [K03555]
AJ82_14490: recombination and DNA strand exchange inhibitor protein [K07456]
AJ82_09595: DNA mismatch repair protein MutL [K03572]
AJ82_03915: ATP-dependent DNA helicase PcrA [K03657; EC 5.6.2.4]
AJ82_06650: ATP-dependent DNA helicase Rep [K03657; EC 5.6.2.4]
AJ82_17315: helicase [K03657; EC 5.6.2.4]
AJ82_12825: exodeoxyribonuclease VII large subunit [K03601; EC 3.1.11.6]
AJ82_12820: exodeoxyribonuclease VII small subunit [K03602; EC 3.1.11.6]
AJ82_13975: recombinase RecJ [K07462; EC 3.1.-.-]
AJ82_18920: single-stranded DNA-binding protein [K03111]
AJ82_21410: single-stranded DNA-binding protein [K03111]
dnaE (AJ82_14905): DNA polymerase III DnaE [K02337; EC 2.7.7.7]
polC (AJ82_09350): DNA polymerase III PolC [K03763; EC 2.7.7.7]
AJ82_00010: DNA polymerase III subunit beta [K02338; EC 2.7.7.7]
AJ82_00145: DNA polymerase III subunit gamma/tau [K02343; EC 2.7.7.7]
AJ82_00230: DNA polymerase III subunit delta' [K02341; EC 2.7.7.7]
ligA (AJ82_03920): NAD-dependent DNA ligase LigA [K01972; EC 6.5.1.2]
